bin.8.strict (franciscozorrilla/metaGEM): Valine, leucine, and isoleucine metabolism
Organism: an organism or community that the file does not name
10 reactions and 5 genes.
The model file names no subsystems; reactions are grouped by the subsystem or pathway that their identifiers have in BiGG, VMH, KEGG or MetaCyc, so a group may be only a fragment of its pathway.

1. Acetolactate synthase (ACLS), EC 2.2.1.6
   H+ + 2 Pyruvate -> (S)-2-Acetolactate + CO2  (cytosol)
   Genes: NODE_74_length_6892_cov_7_519819

2. Ketol-acid reductoisomerase (2,3-dihydroxy-3-methylbutanoate) (KARA1), EC 1.1.1.86
   (R)-2,3-Dihydroxy-3-methylbutanoate + Nicotinamide adenine dinucleotide phosphate <-> (S)-2-Acetolactate + H+ + Nicotinamide adenine dinucleotide phosphate - reduced  (cytosol)
   Genes: NODE_71_length_8510_cov_7_162862

3. Dihydroxy-acid dehydratase (2,3-dihydroxy-3-methylbutanoate) (DHAD1), EC 4.2.1.9
   (R)-2,3-Dihydroxy-3-methylbutanoate -> 3-Methyl-2-oxobutanoate + H2O  (cytosol)

4. 2-isopropylmalate synthase (IPPS), EC 2.3.3.13
   3-Methyl-2-oxobutanoate + Acetyl-CoA + H2O -> 3-Carboxy-3-hydroxy-4-methylpentanoate + Coenzyme A + H+  (cytosol)
   Genes: NODE_53_length_13304_cov_8_193373

5. 2-isopropylmalate hydratase (IPPMIb), EC 4.2.1.33
   2-Isopropylmaleate + H2O <-> 3-Carboxy-3-hydroxy-4-methylpentanoate  (cytosol)
   Genes: NODE_8_length_51006_cov_7_979451

6. Valine dehydrogenase (VALDHr), EC 1.4.1.23, 1.4.1.9
   H2O + Nicotinamide adenine dinucleotide + L-Valine <-> 3-Methyl-2-oxobutanoate + H+ + Nicotinamide adenine dinucleotide - reduced + Ammonium  (cytosol)

7. 3-isopropylmalate dehydrogenase (IPMD), EC 1.1.1.85
   3-Carboxy-2-hydroxy-4-methylpentanoate + Nicotinamide adenine dinucleotide -> 3-Carboxy-4-methyl-2-oxopentanoate + H+ + Nicotinamide adenine dinucleotide - reduced  (cytosol)
   Genes: NODE_29_length_26810_cov_7_799813

8. 2-Oxo-4-methyl-3-carboxypentanoate decarboxylation (OMCDC), EC 1.1.1.85
   3-Carboxy-4-methyl-2-oxopentanoate + H+ -> 4-Methyl-2-oxopentanoate + CO2  (cytosol)
   Genes: none (spontaneous)

9. L leucine dehydrogenase (LLEUDr), EC 1.4.1.9
   H2O + L-Leucine + Nicotinamide adenine dinucleotide <-> 4-Methyl-2-oxopentanoate + H+ + Nicotinamide adenine dinucleotide - reduced + Ammonium  (cytosol)

10. 3-isopropylmalate dehydratase (IPPMIa), EC 4.2.1.33
   3-Carboxy-2-hydroxy-4-methylpentanoate <-> 2-Isopropylmaleate + H2O  (cytosol)
   Genes: NODE_8_length_51006_cov_7_979451

Genes: NODE_74_length_6892_cov_7_519819, NODE_29_length_26810_cov_7_799813, NODE_8_length_51006_cov_7_979451, NODE_53_length_13304_cov_8_193373, NODE_71_length_8510_cov_7_162862